Lysine biosynthesis in an organism or community that the file does not name
Subsystem of NT5004 (franciscozorrilla/melanie_screen_GEMs), a genome-scale metabolic model of an organism or community that the file does not name. It holds 4 reactions and 1 gene.
The model file names no subsystems; reactions are grouped by the subsystem or pathway that their identifiers have in BiGG, VMH, KEGG or MetaCyc, so a group may be only a fragment of its pathway.

1. Dihydrodipicolinate reductase (NADH) reversible (DHDPRx_r), EC 1.3.1.26
   2,3-Dihydrodipicolinate + H+ + Nicotinamide adenine dinucleotide - reduced <=> Nicotinamide adenine dinucleotide + 2,3,4,5-Tetrahydrodipicolinate  (cytosol)
   Genes: NZ_CP040530_1_1204

2. L-2,3,4,5-tetrahydrodipicolinate N2-acetyltransferase (THPAT), EC 2.3.1.89
   Acetyl-CoA + H2O + 2,3,4,5-Tetrahydrodipicolinate => Coenzyme A + N-Acetyl-L-2-amino-6-oxopimelate  (cytosol)

3. E N-acetyl-L,L-diaminopimelate aminotransferase (ADAPAT), EC 2.6.1.-
   L-Glutamate + N-Acetyl-L-2-amino-6-oxopimelate <=> 2-Oxoglutarate + N6-Acetyl-LL-2,6-diaminoheptanedioate  (cytosol)

4. N-acetyl-L,L-diaminopimelate deacetylase (DAPDA), EC 3.5.1.47
   H2O + N6-Acetyl-LL-2,6-diaminoheptanedioate <=> LL-2,6-Diaminoheptanedioate + Acetate  (cytosol)